Cysteine Metabolism in Lactobacillus coleohominis 101 4 CHN
Subsystem of EMBL GEMs Lactobacillus coleohominis 101 4 CHN, a genome-scale metabolic model of Lactobacillus coleohominis 101 4 CHN. It holds 7 reactions and 5 genes.
The model file names no subsystems; reactions are grouped by the subsystem or pathway that their identifiers have in BiGG, VMH, KEGG or MetaCyc, so a group may be only a fragment of its pathway.

- Cys-Gly + H2O -> L-Cysteine + Glycine in the cytosol. Alanyl aminopeptidase (cys-gly) (EC 3.4.13.18), encoded by WP_006916867.1 or WP_006917083.1.
- L-Cysteine -> L-Alanine + Sulfur in the cytosol. Cysteine desulfurase, encoded by WP_006916867.1.
- ATP + GTP + H2O + Sulfate -> Adenosine 5'-phosphosulfate + GDP + Phosphate + Diphosphate in the cytosol. Sulfate adenyltransferase (EC 2.7.7.4), encoded by tuf.
- Adenosine 5'-phosphosulfate + ATP -> ADP + H+ + 3'-Phosphoadenylyl sulfate in the cytosol. Adenylyl-sulfate kinase (EC 2.7.1.25), no gene assigned.
- 3'-Phosphoadenylyl sulfate + Reduced thioredoxin -> 2 H+ + Adenosine 3',5'-bisphosphate + Sulfite + Oxidized thioredoxin in the cytosol. Phosphoadenylyl-sulfate reductase (thioredoxin) (EC 1.8.4.8), encoded by trxA.
- H2O + Adenosine 3',5'-bisphosphate -> AMP + Phosphate in the cytosol. 3',5'-bisphosphate nucleotidase (EC 3.1.3.7), no gene assigned.
- Acetyl-CoA + L-Serine <-> O-Acetyl-L-serine + CoA in the cytosol. Serine O-acetyltransferase (EC 2.3.1.30), encoded by ACZ0OD_RS05275.

Genes: WP_006916867.1, WP_006917083.1, trxA, tuf, ACZ0OD_RS05275